One subsystem of SRR9274673.asm1 (Gibbons-Lab/2021_microbiome_course_data), a genome-scale metabolic model of an organism or community that the file does not name: 9 reactions and 15 genes.
The model file names no subsystems; reactions are grouped by the subsystem or pathway that their identifiers have in BiGG, VMH, KEGG or MetaCyc, so a group may be only a fragment of its pathway.

1. Alanine racemase, EC 5.1.1.1
   L-Alanine <=> D-Alanine  (cytosol)
   Genes: k141_230_21 or k141_310_48

2. L-alanine transaminase, EC 2.6.1.2
   2-Oxoglutarate + L-Alanine <=> L-Glutamate + Pyruvate  (cytosol)
   Genes: k141_133_8 or k141_178_82 or k141_20_47

3. Aspartate transaminase, EC 2.6.1.1
   2-Oxoglutarate + L-Aspartate <=> L-Glutamate + Oxaloacetate  (cytosol)
   Genes: k141_133_8 or k141_178_82 or k141_20_47 or k141_282_18 or k141_315_210 or k141_34_11

4. L-asparaginase, EC 3.5.1.1, 3.5.1.38, 3.5.5.4
   L-Asparagine + H2O => L-Aspartate + Ammonium  (periplasm)
   Genes: k141_173_78 or k141_189_70

5. L-asparaginase, EC 3.5.1.1, 3.5.1.38, 3.5.5.4
   L-Asparagine + H2O => L-Aspartate + Ammonium  (cytosol)
   Genes: k141_173_78 or k141_189_70 or k141_313_146

6. Asparagine synthase (glutamine-hydrolysing), EC 6.3.5.4
   L-Aspartate + ATP + L-Glutamine + H2O => AMP + L-Asparagine + L-Glutamate + H+ + Diphosphate  (cytosol)
   Genes: k141_173_50 or k141_313_146

7. Asparagine synthetase, EC 6.3.1.1, 6.3.5.4
   L-Aspartate + ATP + Ammonium => AMP + L-Asparagine + H+ + Diphosphate  (cytosol)
   Genes: k141_173_50 or k141_189_70 or k141_54_10

8. L-aspartate oxidase, EC 1.4.3.16, 1.4.3.2
   L-Aspartate + H2O + O2 => Hydrogen peroxide + Ammonium + Oxaloacetate  (cytosol)
   Genes: k141_49_48

9. L-aspartase, EC 4.3.1.1
   L-Aspartate => Fumarate + Ammonium  (cytosol)
   Genes: k141_189_68

Genes: k141_230_21, k141_310_48, k141_133_8, k141_178_82, k141_20_47, k141_173_78, k141_189_70, k141_313_146, k141_173_50, k141_54_10, k141_49_48, k141_189_68, k141_282_18, k141_315_210, k141_34_11

Subsystem: Alanine and Aspartate Metabolism